One subsystem of Lactobacillus crispatus strain VMC5 (Tjmoutinho/Lactobacillus), a genome-scale metabolic model of Lactobacillus crispatus: 24 reactions and 1 gene.
The model file names no subsystems; reactions are grouped by the subsystem or pathway that their identifiers have in BiGG, VMH, KEGG or MetaCyc, so a group may be only a fragment of its pathway.

- ATP + L-Glutamate + tRNA-Glu → PPi + AMP + H+ + L-Glutamyl-tRNA-Glu in the cytosol. L-Glutamate:tRNA(Glu) ligase (AMP-forming) (EC 6.1.1.17, 6.1.1.24), encoded by 47770_._31_._peg_._2205.
- ATP + H+ + Cobinamide → Triphosphate + Adenosyl cobinamide in the cytosol. ATP:cobinamide Cobeta-adenosyltransferase (EC 2.5.1.17), no gene assigned.
- Triphosphate + Adenosyl cobyrinate diamide → ATP + H+ + Cob(I)yrinate diamide in the cytosol. ATP:cob(I)yrinic acid-a,c-diamide Cobeta-adenosyltransferase (EC 2.5.1.17), no gene assigned.
- ADP + Phosphate + H+ + Adenosyl cobinamide → ATP + 1-Aminopropan-2-ol + Adenosylcobyric acid in the cytosol. adenosylcobyric acid:(R)-1-aminopropan-2-ol ligase (ADP-forming) (EC 6.3.1.10), no gene assigned.
- 4 ADP + 4 Phosphate + 4 L-Glutamate + 4 H+ + Adenosylcobyric acid → 4 H2O + 4 ATP + 4 L-Glutamine + Adenosyl cobyrinate diamide in the cytosol. adenosylcobyric acid synthase (glutamine-hydrolysing) (EC 6.3.5.10), no gene assigned.
- ATP + Adenosyl cobinamide → ADP + H+ + Adenosyl cobinamide phosphate in the cytosol. Adenosyl cobinamide kinase (EC 2.7.1.156), no gene assigned.
- GTP + Adenosyl cobinamide phosphate → PPi + H+ + Adenosylcobinamide-GDP in the cytosol. Adenosyl cobinamide phosphate guanyltransferase (EC 2.7.7.62), no gene assigned.
- alpha-Ribazole + Adenosylcobinamide-GDP → H+ + GMP + Calomide in the cytosol. Adenosylcobalamin 5'-phosphate synthase (EC 2.7.8.26), no gene assigned.
- NADP + Cobalt-precorrin 6B → NADPH + H+ + Cobalt-precorrin 6 in the cytosol. precorrin-6A reductase (EC 1.3.1.54), no gene assigned.
- 2 ADP + 2 Phosphate + 2 L-Glutamate + 2 H+ + Cob(II)yrinate diamide → 2 H2O + 2 ATP + 2 L-Glutamine + Cobyrinate in the cytosol. cobyrinate:L-glutamine amido-ligase (ADP-forming) (EC 6.3.5.11), no gene assigned.
- Cobyrinate → 2 H+ + Cobalt-precorrin 8 in the cytosol. precorrin-8X methylmutase (EC 5.4.1.2, 5.4.99.60), no gene assigned.
- Heme + 2 H+ → Protoporphyrin + Fe2+ in the cytosol. protoheme ferro-lyase (protoporphyrin-forming) (EC 4.99.1.1), no gene assigned.
- 6 H2O + 2 Protoporphyrin → 3 O2 + 2 ProtoporphyrinogenIX in the cytosol. Protoporphyrinogen-IX:oxygen oxidoreductase (EC 1.3.3.4), no gene assigned.
- 2 H2O + 2 CO2 + ProtoporphyrinogenIX → O2 + 2 H+ + CoproporphyrinogenIII in the cytosol. Coproporphyrinogen:oxygen oxidoreductase(decarboxylating) (EC 1.3.3.3), no gene assigned.
- 4 CO2 + CoproporphyrinogenIII → 4 H+ + UroporphyrinogenIII in the cytosol. Uroporphyrinogen-III carboxy-lyase (EC 4.1.1.37), no gene assigned.
- 2 S-Adenosyl-L-methionine + UroporphyrinogenIII → 2 S-Adenosyl-homocysteine + H+ + Precorrin 2 in the cytosol. S-Adenosyl-L-methionine:uroporphyrin-III C-methyltransferase (EC 2.1.1.107), no gene assigned.
- S-Adenosyl-homocysteine + H+ + Cobalt-precorrin 5 → S-Adenosyl-L-methionine + Cobalt-precorrin 4 in the cytosol. cobalt-precorrin-4 methyltransferase (EC 2.1.1.133), no gene assigned.
- S-Adenosyl-homocysteine + Cobalt-precorrin 4 → S-Adenosyl-L-methionine + Cobalt-precorrin 3 in the cytosol. precorrin-3B C17-methyltransferase (EC 2.1.1.131), no gene assigned.
- NAD + Precorrin 2 → NADH + 2 H+ + Sirohydrochlorin in the cytosol. S-Adenosyl-L-methionine:uroporphyrin-III C-methyltransferase (EC 1.3.1.76), no gene assigned.
- Sirohydrochlorin + Fe2+ → 2 H+ + Siroheme in the cytosol. S-Adenosyl-L-methionine:uroporphyrin-III C-methyltransferase (EC 4.99.1.4), no gene assigned.
- Nicotinate ribonucleotide + Dimethylbenzimidazole → H+ + Niacin + alpha-Ribazole 5'-phosphate in the cytosol. Nicotinate-nucleotide:dimethylbenzimidazole phospho-D-ribosyltransferase (EC 2.4.2.21), no gene assigned.
- H2O + alpha-Ribazole 5'-phosphate → Phosphate + alpha-Ribazole in the cytosol. alpha-ribazole 5-phosphate phosphatase (EC 3.1.3.73), no gene assigned.
- 2 H2O + 4 fe3 → O2 + 4 H+ + 4 Fe2+ in the cytosol. Fe(II):oxygen oxidoreductase (EC 1.16.3.1), no gene assigned.
- 2 H+ + Cobalt-precorrin 2 → Co2+ + Sirohydrochlorin in the cytosol. sirohydrochlorin cobalt-lyase (EC 4.99.1.3), no gene assigned.

Subsystem: Porphyrin and chlorophyll metabolism